A KEGG organism pathway
Organism: Vibrio sp. NTOU-M3 (Prokaryotes > Bacteria > other Gammaproteobacteria > Vibrio)
Genes are placed on KEGG's reference pathway by orthology. The organism may not use every step.
Only part of this genome's gene assignments is listed here.

[Reaction sequence 1]
Step 1: GTP => 2,5-Diamino-6-(5-phospho-D-ribosylamino)pyrimidin-4(3H)-one. GTP + 4 H2O <=> Formate + 2,5-Diamino-6-(5-phospho-D-ribosylamino)pyrimidin-4(3H)-one + 2 Orthophosphate (R00425, EC 3.5.4.25). Catalysed by GTP cyclohydrolase II: ribA (AB2S62_05710); 3,4-dihydroxy 2-butanone 4-phosphate synthase / GTP cyclohydrolase II: ribBA (AB2S62_03255).
Step 2: 2,5-Diamino-6-(5-phospho-D-ribosylamino)pyrimidin-4(3H)-one => 5-Amino-6-(5'-phosphoribosylamino)uracil. 2,5-Diamino-6-(5-phospho-D-ribosylamino)pyrimidin-4(3H)-one + H2O <=> 5-Amino-6-(5'-phosphoribosylamino)uracil + Ammonia (R03459, EC 3.5.4.26). Catalysed by diaminohydroxyphosphoribosylaminopyrimidine deaminase / 5-amino-6-(5-phosphoribosylamino)uracil reductase: ribD (AB2S62_03245).
Step 3: 5-Amino-6-(5'-phosphoribosylamino)uracil => 5-Amino-6-(5'-phospho-D-ribitylamino)uracil. 5-Amino-6-(5'-phospho-D-ribitylamino)uracil + NADP+ <=> 5-Amino-6-(5'-phosphoribosylamino)uracil + NADPH + H+ (R03458, EC 1.1.1.193). Catalysed by diaminohydroxyphosphoribosylaminopyrimidine deaminase / 5-amino-6-(5-phosphoribosylamino)uracil reductase: ribD.
Step 4: 5-Amino-6-(5'-phospho-D-ribitylamino)uracil => 5-Amino-6-(1-D-ribitylamino)uracil. 5-Amino-6-(5'-phospho-D-ribitylamino)uracil + H2O <=> 5-Amino-6-(1-D-ribitylamino)uracil + Orthophosphate (R07280, EC 3.1.3.104). Catalysed by FMN hydrolase / 5-amino-6-(5-phospho-D-ribitylamino)uracil phosphatase: yigB (AB2S62_13915).
Step 5: New starting compound: D-Ribulose 5-phosphate => L-3,4-Dihydroxybutan-2-one 4-phosphate. D-Ribulose 5-phosphate <=> L-3,4-Dihydroxybutan-2-one 4-phosphate + Formate (R07281, EC 4.1.99.12). Catalysed by 3,4-dihydroxy 2-butanone 4-phosphate synthase / GTP cyclohydrolase II: ribBA.
Step 6: 5-Amino-6-(1-D-ribitylamino)uracil + L-3,4-Dihydroxybutan-2-one 4-phosphate => 6,7-Dimethyl-8-(D-ribityl)lumazine. 5-Amino-6-(1-D-ribitylamino)uracil + L-3,4-Dihydroxybutan-2-one 4-phosphate <=> 6,7-Dimethyl-8-(D-ribityl)lumazine + 2 H2O + Orthophosphate (R04457, EC 2.5.1.78). Catalysed by 6,7-dimethyl-8-ribityllumazine synthase: ribE (AB2S62_03265).
Step 7: 6,7-Dimethyl-8-(D-ribityl)lumazine => Riboflavin. 2 6,7-Dimethyl-8-(D-ribityl)lumazine <=> Riboflavin + 5-Amino-6-(1-D-ribitylamino)uracil (R00066, EC 2.5.1.9). Catalysed by riboflavin synthase: AB2S62_03250, AB2S62_07400.
Step 8: Riboflavin => FMN. ATP + Riboflavin <=> ADP + FMN (R00549, EC 2.7.1.26). Catalysed by riboflavin kinase / FMN adenylyltransferase: ribF (AB2S62_02815).
Step 9: FMN => FAD. ATP + FMN <=> Diphosphate + FAD (R00161, EC 2.7.7.2). Catalysed by riboflavin kinase / FMN adenylyltransferase: ribF.

[Further reactions]
FMN => Riboflavin. FMN + H2O <=> Riboflavin + Orthophosphate (R00548, EC 3.1.3.102). Catalysed by FMN hydrolase / 5-amino-6-(5-phospho-D-ribitylamino)uracil phosphatase: yigB.
Riboflavin => Reduced riboflavin. Reduced riboflavin + NADP+ <=> Riboflavin + NADPH + H+ (R05707, EC 1.5.1.41). Catalysed by NAD(P)H-flavin reductase: fre (AB2S62_14010).
FMN => Reduced FMN. Reduced FMN + NAD+ <=> FMN + NADH + H+ (R05705, EC 1.5.1.41). Catalysed by NAD(P)H-flavin reductase: fre.
Dimethylallyl phosphate + Reduced FMN => Prenylated FMNH2. Dimethylallyl phosphate + Reduced FMN <=> Prenylated FMNH2 + Orthophosphate (R11225, EC 2.5.1.129). Catalysed by flavin prenyltransferase: AB2S62_01675.
Riboflavin => Reduced riboflavin. Reduced riboflavin + NAD+ <=> Riboflavin + NADH + H+ (R09750, EC 1.5.1.41). Catalysed by NAD(P)H-flavin reductase: fre.
Dimethylallyl diphosphate => Dimethylallyl phosphate. Dimethylallyl diphosphate + H2O <=> Dimethylallyl phosphate + Orthophosphate (R12896, EC 3.6.1.-). Catalysed by ADP-ribose diphosphatase: nudF (AB2S62_11860), AB2S62_21225.

This pathway is Riboflavin metabolism - Vibrio sp. NTOU-M3.
KEGG pathway vio00740
Class: Metabolism > Metabolism of cofactors and vitamins

[Modules complete in this genome]
Riboflavin biosynthesis, plants and bacteria, GTP => riboflavin/FMN/FAD (M00125)
